Pathway: One carbon pool by folate - Lacticaseibacillus paracasei LOCK919
KEGG pathway lcl00670
Organism: Lacticaseibacillus paracasei LOCK919 (Prokaryotes > Bacteria > Bacilli > Lacticaseibacillus)
Derived from the reference map by orthology, which does not show that the pathway is active here.
Class: Metabolism > Metabolism of cofactors and vitamins

[C1-unit interconversion, prokaryotes (module M00140, complete in this genome)]
1) Tetrahydrofolate <=> 5,10-Methylenetetrahydrofolate. 5,10-Methylenetetrahydrofolate + Glycine + H2O <=> Tetrahydrofolate + L-Serine (R00945, EC 2.1.2.1). Catalysed by glycine hydroxymethyltransferase: LOCK919_1337.
2) 5,10-Methylenetetrahydrofolate <=> 5,10-Methenyltetrahydrofolate. 5,10-Methylenetetrahydrofolate + NADP+ <=> 5,10-Methenyltetrahydrofolate + NADPH (R01220, EC 1.5.1.5). Catalysed by methylenetetrahydrofolate dehydrogenase (NADP+) / methenyltetrahydrofolate cyclohydrolase: LOCK919_1810.
3) 5,10-Methenyltetrahydrofolate <=> 10-Formyltetrahydrofolate. 5,10-Methenyltetrahydrofolate + H2O <=> 10-Formyltetrahydrofolate + H+ (R01655, EC 3.5.4.9). Catalysed by methylenetetrahydrofolate dehydrogenase (NADP+) / methenyltetrahydrofolate cyclohydrolase: LOCK919_1810.
4) 10-Formyltetrahydrofolate <=> Tetrahydrofolate. Tetrahydrofolate + Formate + ATP <=> ADP + Orthophosphate + 10-Formyltetrahydrofolate (R00943, EC 6.3.4.3). Catalysed by formate--tetrahydrofolate ligase: LOCK919_1635.

[Further reactions]
* 5,10-Methylenetetrahydrofolate <=> Dihydrofolate. dUMP + 5,10-Methylenetetrahydrofolate <=> Dihydrofolate + dTMP (R02101, EC 2.1.1.45). Catalysed by thymidylate synthase: LOCK919_1561.
* Dihydrofolate <=> Tetrahydrofolate. Tetrahydrofolate + NAD+ <=> Dihydrofolate + NADH + H+ (R00936, EC 1.5.1.3). Catalysed by dihydrofolate reductase: LOCK919_1562.
* Dihydrofolate <=> Tetrahydrofolate. Tetrahydrofolate + NADP+ <=> Dihydrofolate + NADPH + H+ (R00939, EC 1.5.1.3). Catalysed by dihydrofolate reductase: LOCK919_1562.
* 5,10-Methylenetetrahydrofolate => 5-Methyltetrahydrofolate. 5-Methyltetrahydrofolate + NAD+ <=> 5,10-Methylenetetrahydrofolate + NADH + H+ (R07168, EC 1.5.1.54). Catalysed by methylenetetrahydrofolate reductase (NADH): LOCK919_0708.
* Folinic acid => 5,10-Methenyltetrahydrofolate. ATP + Folinic acid + H+ <=> ADP + Orthophosphate + 5,10-Methenyltetrahydrofolate (R02301, EC 6.3.3.2). Catalysed by 5-formyltetrahydrofolate cyclo-ligase: LOCK919_0839.
* 5,10-Methenyltetrahydrofolate => Tetrahydrofolate. 5'-Phosphoribosylglycinamide + 5,10-Methenyltetrahydrofolate + H2O <=> 5'-Phosphoribosyl-N-formylglycinamide + Tetrahydrofolate (R04326, EC 2.1.2.2). Catalysed by phosphoribosylglycinamide formyltransferase 1: LOCK919_1921.
* 10-Formyltetrahydrofolate => Tetrahydrofolate. L-Methionyl-tRNA + 10-Formyltetrahydrofolate <=> Tetrahydrofolate + N-Formylmethionyl-tRNA (R03940, EC 2.1.2.9). Catalysed by methionyl-tRNA formyltransferase: LOCK919_1796.
* 10-Formyltetrahydrofolate <=> Tetrahydrofolate. 10-Formyltetrahydrofolate + 5'-Phosphoribosylglycinamide <=> Tetrahydrofolate + 5'-Phosphoribosyl-N-formylglycinamide (R04325, EC 2.1.2.2). Catalysed by phosphoribosylglycinamide formyltransferase 1: LOCK919_1921.
* 10-Formyltetrahydrofolate <=> Tetrahydrofolate. 10-Formyltetrahydrofolate + 1-(5'-Phosphoribosyl)-5-amino-4-imidazolecarboxamide <=> Tetrahydrofolate + 1-(5'-Phosphoribosyl)-5-formamido-4-imidazolecarboxamide (R04560, EC 2.1.2.3). Catalysed by phosphoribosylaminoimidazolecarboxamide formyltransferase / IMP cyclohydrolase: LOCK919_1920.
* Folate => Tetrahydrofolate. Tetrahydrofolate + 2 NAD+ <=> Folate + 2 NADH + 2 H+ (R00937, EC 1.5.1.3). Catalysed by dihydrofolate reductase: LOCK919_1562.
* Folate => Tetrahydrofolate. Tetrahydrofolate + 2 NADP+ <=> Folate + 2 NADPH + 2 H+ (R00940, EC 1.5.1.3). Catalysed by dihydrofolate reductase: LOCK919_1562.
* Folate <=> Dihydrofolate. Dihydrofolate + NAD+ <=> Folate + NADH + H+ (R02235, EC 1.5.1.3). Catalysed by dihydrofolate reductase: LOCK919_1562.
* Folate <=> Dihydrofolate. Dihydrofolate + NADP+ <=> Folate + NADPH + H+ (R02236, EC 1.5.1.3). Catalysed by dihydrofolate reductase: LOCK919_1562.

[Modules complete in this genome]
* C1-unit interconversion, prokaryotes (M00140)
